Results_151012_glucose_0.25_iMM904_NADcorrected_1127_FTHFLm_YPD (tlawrence3/Tasmanian-Devil): Glycerolipid metabolism
Organism: Saccharomyces cerevisiae S288C
4 reactions and 6 genes.
The model file names no subsystems; reactions are grouped by the subsystem or pathway that their identifiers have in BiGG, VMH, KEGG or MetaCyc, so a group may be only a fragment of its pathway.

- 1 2 Diacylglycerol yeast specific + Phosphatidylcholine yeast specific → 1 Acyl sn glycerol 3 phosphocholine yeast specific + triglyceride yeast specific in the cytosol. Phosphatidylcholine diacylglycerol acyltransferase, encoded by LRO1 [YNR008W].
- 0.01 1 2 Diacylglycerol yeast specific + 0.02 Decanoyl CoA n C100CoA + 0.06 Dodecanoyl CoA n C120CoA + 0.17 Hexadecenoyl CoA n C161CoA + 0.09 Octadecynoyl CoA n C182CoA + 0.24 Octadecenoyl CoA n C181CoA + 0.27 Palmitoyl CoA n C160CoA + 0.05 Stearoyl CoA n C180CoA + 0.1 Tetradecanoyl CoA n C140CoA → Coenzyme_A + 0.01 triglyceride yeast specific in the cytosol. Triglycerol synthesis, encoded by DGA1 [YOR245C] or ARE1 [YCR048W] or ARE2 [YNR019W].
- Dihydroxyacetone_phosphate + H + Nicotinamide adenine dinucleotide reduced → Glycerol 3 phosphate + Nicotinamide adenine dinucleotide in the mitochondrion. Glycerol 3 phosphate dehydrogenase  NAD   mitochondrial (EC 1.1.1.8, 1.1.1.94), encoded by GPD2 [YOL059W].
- Flavin adenine dinucleotide oxidized + Glycerol 3 phosphate → Dihydroxyacetone_phosphate + Flavin adenine dinucleotide reduced in the mitochondrion. Glycerol 3 phosphate dehydrogenase  FAD   mitochondrial (EC 1.1.5.3, 1.1.99.5), encoded by GUT2 [YIL155C].

Genes: GPD2, GUT2, LRO1, DGA1, ARE1, ARE2